Pathway: 2-Oxocarboxylic acid metabolism - Aphelocoma coerulescens (scrub jay)
KEGG pathway acoe01210
Organism: Aphelocoma coerulescens (scrub jay) (Eukaryotes > Animals > Birds > Passeriformes)
Derived from the reference map by orthology, which does not show that the pathway is active here.
Only part of this genome's gene assignments is listed here.
Class: Pathway map

[Citrate cycle, first carbon oxidation, oxaloacetate => 2-oxoglutarate (module M00010, complete in this genome)]
(1) Oxaloacetate + Acetyl-CoA => Citrate. Citrate + CoA <=> Acetyl-CoA + H2O + Oxaloacetate (R00351, EC 2.3.3.1). Catalysed by citrate synthase: CS (138100017).
(2) Citrate => Isocitrate. Citrate <=> cis-Aconitate + H2O (R01325, EC 4.2.1.3). Catalysed by aconitate hydratase: ACO1 (138102928), ACO2 (138104005). Then: Isocitrate <=> cis-Aconitate + H2O (R01900, EC 4.2.1.3). Catalysed by aconitate hydratase: ACO1, ACO2. Alternatively: Citrate <=> Isocitrate (R01324, EC 4.2.1.3). Catalysed by aconitate hydratase: ACO1, ACO2.
(3) Isocitrate => 2-Oxoglutarate. Isocitrate + NADP+ <=> Oxalosuccinate + NADPH + H+ (R01899, EC 1.1.1.42). Catalysed by isocitrate dehydrogenase: IDH1 (138113666), IDH2 (138116264). Then: Oxalosuccinate <=> 2-Oxoglutarate + CO2 (R00268, EC 1.1.1.42). Catalysed by isocitrate dehydrogenase: IDH1, IDH2. Alternatively: Isocitrate + NADP+ <=> 2-Oxoglutarate + CO2 + NADPH + H+ (R00267, EC 1.1.1.42). Catalysed by isocitrate dehydrogenase: IDH1, IDH2. Alternatively: Isocitrate + NAD+ <=> 2-Oxoglutarate + CO2 + NADH + H+ (R00709, EC 1.1.1.41). Catalysed by isocitrate dehydrogenase (NAD+): IDH3G (138100432), IDH3B (138110111), IDH3A (138116292).

[Further reactions]
  3-Methyl-2-oxobutanoic acid <=> L-Valine. L-Valine + 2-Oxoglutarate <=> 3-Methyl-2-oxobutanoic acid + L-Glutamate (R01214, EC 2.6.1.42). Catalysed by branched-chain amino acid aminotransferase: BCAT2 (138101493), BCAT1 (138104343).
  (S)-3-Methyl-2-oxopentanoic acid <=> L-Isoleucine. L-Isoleucine + 2-Oxoglutarate <=> (S)-3-Methyl-2-oxopentanoic acid + L-Glutamate (R02199, EC 2.6.1.42). Catalysed by branched-chain amino acid aminotransferase: BCAT2, BCAT1.
  N-Acetylornithine => L-Ornithine. N-Acetylornithine + H2O <=> Acetate + L-Ornithine (R00669, EC 3.5.1.14). Catalysed by aminoacylase: ACY1 (138117371).
  Links 2-Oxoglutarate + L-Phenylalanine and L-Glutamate + Phenylpyruvate. L-Phenylalanine + 2-Oxoglutarate <=> Phenylpyruvate + L-Glutamate (R00694, EC 2.6.1.1). Catalysed by aspartate aminotransferase, cytoplasmic: GOT1 (138112534); aspartate aminotransferase, mitochondrial: GOT2 (138117259).
  Links 2-Oxoglutarate + L-Tyrosine and L-Glutamate + 3-(4-Hydroxyphenyl)pyruvate. L-Tyrosine + 2-Oxoglutarate <=> 3-(4-Hydroxyphenyl)pyruvate + L-Glutamate (R00734, EC 2.6.1.1). Catalysed by aspartate aminotransferase, cytoplasmic: GOT1; aspartate aminotransferase, mitochondrial: GOT2.
  2-Oxoglutarate => Succinyl-CoA. 2-Oxoglutarate + CoA + NAD+ <=> Succinyl-CoA + CO2 + NADH + H+ (R08549, EC 1.2.1.105). Catalysed by 2-oxoglutarate dehydrogenase E1 component: OGDHL (138112315), OGDH (138121729); dihydrolipoyl dehydrogenase: DLD (138098404); 2-oxoglutarate dehydrogenase E2 component (dihydrolipoamide succinyltransferase): DLST (138111696).
  2-Oxoadipate => Glutaryl-CoA. 2-Oxoadipate + CoA + NAD+ <=> Glutaryl-CoA + CO2 + NADH + H+ (R01933, EC 1.2.1.-). Catalysed by dihydrolipoyl dehydrogenase: DLD; 2-oxoglutarate dehydrogenase E2 component (dihydrolipoamide succinyltransferase): DLST; 2-oxoadipate dehydrogenase E1 component: DHTKD1 (138121369).
  2-Oxoadipate <=> L-2-Aminoadipate. L-2-Aminoadipate + 2-Oxoglutarate <=> 2-Oxoadipate + L-Glutamate (R01939, EC 2.6.1.39). Catalysed by kynurenine/2-aminoadipate aminotransferase: AADAT (138109745).
  Pyruvate => Acetyl-CoA. Pyruvate + CoA + NAD+ <=> Acetyl-CoA + CO2 + NADH + H+ (R00209, EC 1.2.1.104). Catalysed by pyruvate dehydrogenase E1 component subunit alpha: PDHA1 (138103721); pyruvate dehydrogenase E1 component subunit beta: PDHB (138117819); dihydrolipoyl dehydrogenase: DLD; pyruvate dehydrogenase E2 component (dihydrolipoyllysine-residue acetyltransferase): DLAT (138098251).
  3-Methyl-2-oxobutanoic acid => 2-Methylpropanoyl-CoA. 3-Methyl-2-oxobutanoic acid + CoA + NAD+ <=> 2-Methylpropanoyl-CoA + CO2 + NADH + H+ (R01210, EC 1.2.1.25). Catalysed by 2-oxoisovalerate dehydrogenase E1 component subunit alpha: BCKDHA (138100441); 2-oxoisovalerate dehydrogenase E1 component subunit beta: BCKDHB (138108502); dihydrolipoyl dehydrogenase: DLD; 2-oxoisovalerate dehydrogenase E2 component (dihydrolipoyl transacylase): DBT (138113795).
  2-Oxobutanoate <=> (S)-2-Aminobutanoate. (S)-2-Aminobutanoate + 2-Oxoglutarate <=> 2-Oxobutanoate + L-Glutamate (R10991, EC 2.6.1.42). Catalysed by branched-chain amino acid aminotransferase: BCAT2, BCAT1.
  2-Oxobutanoate <=> (S)-2-Aminobutanoate. L-Alanine + 2-Oxobutanoate <=> Pyruvate + (S)-2-Aminobutanoate (R10992, EC 2.6.1.44). Catalysed by alanine-glyoxylate transaminase / (R)-3-amino-2-methylpropionate-pyruvate transaminase: AGXT2 (138102950).
  (S)-3-Methyl-2-oxopentanoic acid => (S)-2-Methylbutanoyl-CoA. (S)-3-Methyl-2-oxopentanoic acid + CoA + NAD+ <=> (S)-2-Methylbutanoyl-CoA + CO2 + NADH + H+ (R03171, EC 1.2.1.25). Catalysed by 2-oxoisovalerate dehydrogenase E1 component subunit alpha: BCKDHA; 2-oxoisovalerate dehydrogenase E1 component subunit beta: BCKDHB; dihydrolipoyl dehydrogenase: DLD; 2-oxoisovalerate dehydrogenase E2 component (dihydrolipoyl transacylase): DBT.
  Oxaloacetate <=> L-Aspartate. L-Aspartate + 2-Oxoglutarate <=> Oxaloacetate + L-Glutamate (R00355, EC 2.6.1.1). Catalysed by aspartate aminotransferase, cytoplasmic: GOT1; aspartate aminotransferase, mitochondrial: GOT2.
  4-Methyl-2-oxopentanoate <=> L-Leucine. L-Leucine + 2-Oxoglutarate <=> 4-Methyl-2-oxopentanoate + L-Glutamate (R01090, EC 2.6.1.42). Catalysed by branched-chain amino acid aminotransferase: BCAT2, BCAT1.
  4-Methyl-2-oxopentanoate => 3-Methylbutanoyl-CoA. 4-Methyl-2-oxopentanoate + CoA + NAD+ <=> 3-Methylbutanoyl-CoA + CO2 + NADH + H+ (R01651, EC 1.2.1.25). Catalysed by 2-oxoisovalerate dehydrogenase E1 component subunit alpha: BCKDHA; 2-oxoisovalerate dehydrogenase E1 component subunit beta: BCKDHB; dihydrolipoyl dehydrogenase: DLD; 2-oxoisovalerate dehydrogenase E2 component (dihydrolipoyl transacylase): DBT.
  L-Alanine <=> Pyruvate. L-Alanine + Glyoxylate <=> Pyruvate + Glycine (R00369, EC 2.6.1.44). Catalysed by alanine-glyoxylate transaminase / (R)-3-amino-2-methylpropionate-pyruvate transaminase: AGXT2; alanine-glyoxylate transaminase / serine-glyoxylate transaminase / serine-pyruvate transaminase: AGXT (138114747).
  Links 2-Oxo-5-methylthiopentanoic acid and Homomethionine. 2-Oxo-5-methylthiopentanoic acid + L-Amino acid <=> Homomethionine + 2-Oxo acid (R08622, EC 2.6.1.-). Catalysed by branched-chain amino acid aminotransferase: BCAT2, BCAT1.
  Links 2-Oxo-6-methylthiohexanoic acid and Dihomomethionine. 2-Oxo-6-methylthiohexanoic acid + L-Amino acid <=> Dihomomethionine + 2-Oxo acid (R08626, EC 2.6.1.-). Catalysed by branched-chain amino acid aminotransferase: BCAT2, BCAT1.

[Modules complete in this genome]
  Lysine degradation, lysine => saccharopine => acetoacetyl-CoA (M00032)
  Citrate cycle, first carbon oxidation, oxaloacetate => 2-oxoglutarate (M00010)
  Pyruvate oxidation, pyruvate => acetyl-CoA (M00307)
